One subsystem of CG (cumbof/muODE), a genome-scale metabolic model of an organism or community that the file does not name: 10 reactions and 1 gene.

1. Propanoyl-CoA:(acceptor) 2,3-oxidoreductase, EC 1.3.8.1
   2 H+ + Propionyl-CoA + FAD → Acrylyl-CoA + FADH2  (cytosol)
   Genes: CP102272_1_299

2. Palmitoyl-CoA:oxygen 2-oxidoreductase, EC 1.3.8.7
   H+ + FAD + Palmitoyl-CoA → FADH2 + (2E)-Hexadecenoyl-CoA  (cytosol)
   Genes: CP102272_1_299

3. Octanoyl-CoA:oxygen 2-oxidoreductase, EC 1.3.8.7
   H+ + FAD + Octanoyl-CoA ⇌ FADH2 + (2E)-Octenoyl-CoA  (cytosol)
   Genes: CP102272_1_299

4. Lauroyl-CoA:(acceptor) 2,3-oxidoreductase, EC 1.3.8.7
   H+ + FAD + Lauroyl-CoA ⇌ FADH2 + (2E)-Dodecenoyl-CoA  (cytosol)
   Genes: CP102272_1_299

5. Tetradecanoyl-CoA:(acceptor) 2,3-oxidoreductase, EC 1.3.8.7
   H+ + FAD + Myristoyl-CoA ⇌ FADH2 + (2E)-Tetradecenoyl-CoA  (cytosol)
   Genes: CP102272_1_299

6. 3-Methylbutanoyl-CoA:(acceptor) 2,3-oxidoreductase, EC 1.3.8.4
   H+ + FAD + Isovaleryl-CoA → FADH2 + Dimethylacryloyl-CoA  (cytosol)
   Genes: CP102272_1_299

7. Hexanoyl-CoA:(acceptor) 2,3-oxidoreductase, EC 1.3.8.1
   H+ + FAD + Hexanoyl-CoA ⇌ FADH2 + (2E)-Hexenoyl-CoA  (cytosol)
   Genes: CP102272_1_299

8. Decanoyl-CoA:(acceptor) 2,3-oxidoreductase, EC 1.3.8.7
   H+ + FAD + Decanoyl-CoA ⇌ FADH2 + (2E)-Decenoyl-CoA  (cytosol)
   Genes: CP102272_1_299

9. Propanoyl-CoA:(acceptor) 2,3-oxidoreductase, EC 1.3.8.7
   2 H+ + Propionyl-CoA + Electron-transferring flavoprotein → Acrylyl-CoA + Reduced electron-transferring flavoprotein  (cytosol)
   Genes: CP102272_1_299

10. acyl-CoA dehydrogenase (octadecanoyl-CoA), EC 1.3.8.7
   2 H+ + FAD + strcoa → FADH2 + (2E)-Octadecenoyl-CoA  (cytosol)
   Genes: CP102272_1_299

Subsystem: adipate degradation